Metabolism of cofactors and vitamins: Ubiquinone and other terpenoid-quinone biosynthesis in an organism or community that the file does not name
Subsystem of iRJ1321_auto (svooss/iSO1949_N_oceanica-GEM), a genome-scale metabolic model of an organism or community that the file does not name. It holds 19 reactions and 20 genes.

- Chorismate ⇌ Isochorismate in the chloroplast. isochorismate synthase 1 (ICS1) / isochorismate mutase (EC 5.4.4.2), encoded by Naga_100014g6.
- 2-Oxoglutarate + Proton + Isochorismate → Carbon dioxide + 2-Succinyl-5-enolpyruvyl-6-hydroxy-3-cyclohexene-1-carboxylate in the chloroplast. 2-succinyl-5-enolpyruvyl-6-hydroxy-3-cyclohexene-1-carboxylic-acid synthase (EC 2.2.1.9), encoded by Naga_100014g6.
- S-Adenosyl-L-methionine + delta-Tocopherol ⇌ Proton + S-Adenosyl-L-homocysteine + beta-Tocopherol in the chloroplast. tocopherol o-methyltransferase (EC 2.1.1.95), encoded by Naga_100005g102.
- S-Adenosyl-L-methionine + gamma-Tocopherol ⇌ Proton + S-Adenosyl-L-homocysteine + Vitamin E in the chloroplast. tocopherol o-methyltransferase (EC 2.1.1.95), encoded by Naga_100005g102.
- S-Adenosyl-L-methionine + 3-Hexaprenyl-4,5-dihydroxybenzoate → Proton + S-Adenosyl-L-homocysteine + 3-Hexaprenyl-4-hydroxy-5-methoxybenzoate in the cytoplasm. polyprenyldihydroxybenzoate methyltransferase (EC 2.1.1.114), encoded by Naga_100055g19.
- 2-Oxoglutarate + L-Tyrosine → L-Glutamate + 3-(4-Hydroxyphenyl)pyruvate in the cytoplasm. tyrosine transaminase (EC 2.6.1.5), encoded by Naga_100145g15 or Naga_100041g30 or Naga_100027g55 or Naga_100063g5 or Naga_100144g10 or Naga_100010g40 or Naga_100015g62 or Naga_100017g28.
- Oxygen + 3-(4-Hydroxyphenyl)pyruvate → Carbon dioxide + Homogentisate in the cytoplasm. 4-hydroxyphenylpyruvate dioxygenase (EC 1.13.11.27), encoded by Naga_100291g3 or Naga_100113g9.
- 2-Oxoglutarate + L-Tyrosine → L-Glutamate + 3-(4-Hydroxyphenyl)pyruvate in the chloroplast. tyrosine transaminase (EC 2.6.1.5), encoded by Naga_100145g15 or Naga_100041g30 or Naga_100027g55 or Naga_100063g5 or Naga_100144g10 or Naga_100010g40 or Naga_100015g62 or Naga_100017g28.
- 2-Oxoglutarate + L-Tyrosine → L-Glutamate + 3-(4-Hydroxyphenyl)pyruvate in the mitochondrion. tyrosine transaminase (EC 2.6.1.5), encoded by Naga_100145g15 or Naga_100041g30 or Naga_100027g55 or Naga_100063g5 or Naga_100144g10 or Naga_100010g40 or Naga_100015g62 or Naga_100017g28.
- 2-Oxoglutarate + Proton + Isochorismate → Carbon dioxide + 2-Succinyl-5-enolpyruvyl-6-hydroxy-3-cyclohexene-1-carboxylate in the cytoplasm. 2-succinyl-5-enolpyruvyl-6-hydroxy-3-cyclohexene-1-carboxylic-acid synthase (EC 2.2.1.9), encoded by Naga_100014g6.
- 4-Hydroxybenzoate + all-trans-Octaprenyl diphosphate → Diphosphate + 4-Hydroxy-3-octaprenylbenzoate in the cytoplasm. 4-hydroxybenzoate polyprenyltransferase (EC 2.5.1.39), encoded by Naga_100225g6 or Naga_100123g4.
- 4-Hydroxybenzoate + all-trans-Octaprenyl diphosphate → Diphosphate + 4-Hydroxy-3-octaprenylbenzoate in the mitochondrion. 4-hydroxybenzoate polyprenyltransferase (EC 2.5.1.39), encoded by Naga_100225g6 or Naga_100123g4.
- 4-Hydroxybenzoate + all-trans-Hexaprenyl diphosphate → Diphosphate + 3-Hexaprenyl-4-hydroxybenzoate in the cytoplasm. 4-hydroxybenzoate polyprenyltransferase (EC 2.5.1.39), encoded by Naga_100123g4.
- 4-Hydroxybenzoate + all-trans-Hexaprenyl diphosphate → Diphosphate + 3-Hexaprenyl-4-hydroxybenzoate in the mitochondrion. 4-hydroxybenzoate polyprenyltransferase (EC 2.5.1.39), encoded by Naga_100123g4.
- Adenosine 5-triphosphate + Coenzyme A + 2-Succinylbenzoate → Adenosine 5-monophosphate + Diphosphate + 2-Succinylbenzoyl-CoA in the cytoplasm. o-succinylbenzoate---coa ligase (EC 6.2.1.26), encoded by Naga_100713g1 or Naga_100245g4 or Naga_102092g1 or Naga_104758g1.
- Proton + 2-Succinylbenzoyl-CoA → Water + 1,4-Dihydroxy-2-naphthoyl-CoA in the cytoplasm. 1,4-dihydroxy-2-naphthoyl-coa synthase (EC 4.1.3.36), encoded by Naga_100074g14.
- Adenosine 5-triphosphate + Coenzyme A + 2-Succinylbenzoate → Diphosphate + Adenosine 5-monophosphate + 2-Succinylbenzoyl-CoA in the mitochondrion. o-succinylbenzoate---coa ligase (EC 6.2.1.26), encoded by Naga_100713g1 or Naga_100245g4 or Naga_102092g1 or Naga_104758g1.
- Adenosine 5-triphosphate + Coenzyme A + 2-Succinylbenzoate → Adenosine 5-diphosphate + Orthophosphate + 2-Succinylbenzoyl-CoA in the cytoplasm. o-succinylbenzoate---coa ligase (EC 6.2.1.26), encoded by Naga_100713g1 or Naga_100245g4 or Naga_102092g1 or Naga_104758g1.
- Adenosine 5-triphosphate + Coenzyme A + 2-Succinylbenzoate → Adenosine 5-diphosphate + Orthophosphate + 2-Succinylbenzoyl-CoA in the mitochondrion. o-succinylbenzoate---coa ligase (EC 6.2.1.26), encoded by Naga_100713g1 or Naga_100245g4 or Naga_102092g1 or Naga_104758g1.

Genes: Naga_100014g6, Naga_100005g102, Naga_100055g19, Naga_100074g14, Naga_100291g3, Naga_100113g9, Naga_100145g15, Naga_100041g30, Naga_100027g55, Naga_100063g5, Naga_100144g10, Naga_100010g40, Naga_100015g62, Naga_100017g28, Naga_100225g6, Naga_100123g4, Naga_100713g1, Naga_100245g4, Naga_102092g1, Naga_104758g1